. (ModelSEED/MicrobiomeNotebooks): Citrate cycle (TCA cycle)
Organism: Bacteroides intestinalis DSM 17393
10 reactions and 13 genes.
The model file names no subsystems; reactions are grouped by the subsystem or pathway that their identifiers have in BiGG, VMH, KEGG or MetaCyc, so a group may be only a fragment of its pathway.

1. Pyruvate:carbon-dioxide ligase (ADP-forming), EC 6.4.1.1
   ATP + Pyruvate + H2CO3 ⇌ ADP + Phosphate + Oxaloacetate + H+  (cytosol)
   Genes: NONHGB_19400

2. (S)-malate:NAD+ oxidoreductase, EC 1.1.1.299, 1.1.1.37
   NAD + L-Malate ⇌ NADH + Oxaloacetate + H+  (cytosol)
   Genes: NONHGB_00890 or NONHGB_01980

3. acetyl-CoA:oxaloacetate C-acetyltransferase (thioester-hydrolysing), EC 2.3.3.1, 2.3.3.16, 2.3.3.3
   H2O + Acetyl-CoA + Oxaloacetate → CoA + H+ + Citrate  (cytosol)
   Genes: NONHGB_23275

4. citrate hydro-lyase (cis-aconitate-forming), EC 4.2.1.3, 4.2.1.4
   Citrate ⇌ H2O + cis-Aconitate  (cytosol)
   Genes: NONHGB_23285

5. isocitrate hydro-lyase (cis-aconitate-forming), EC 4.2.1.3
   Isocitrate ⇌ H2O + cis-Aconitate  (cytosol)
   Genes: NONHGB_23285

6. (S)-malate hydro-lyase (fumarate-forming), EC 4.2.1.2
   L-Malate ⇌ H2O + Fumarate  (cytosol)
   Genes: NONHGB_09130

7. Isocitrate:NADP+ oxidoreductase (decarboxylating), EC 1.1.1.42
   NADP + Isocitrate ⇌ NADPH + H+ + Oxalosuccinate  (cytosol)
   Genes: NONHGB_23280

8. oxalosuccinate carboxy-lyase (2-oxoglutarate-forming), EC 1.1.1.42, 4.1.1.-
   H+ + Oxalosuccinate → CO2 + 2-Oxoglutarate  (cytosol)
   Genes: NONHGB_23280

9. 2-oxoglutarate:ferredoxin oxidoreductase (decarboxylating), EC 1.2.7.3
   CoA + 2-Oxoglutarate + 2 Oxidizedferredoxin → CO2 + H+ + Succinyl-CoA + 2 Reducedferredoxin  (cytosol)
   Genes: (NONHGB_06895 or NONHGB_20485) and (NONHGB_06890 or NONHGB_20495) and NONHGB_20480 and (NONHGB_06895 or NONHGB_20500)

10. Succinate:CoA ligase (ADP-forming), EC 6.2.1.5
   ATP + CoA + Succinate → ADP + Phosphate + Succinyl-CoA  (cytosol)